Bacillus_subtilis_subsp._subtilis_str._168_SEED_model (yw595/SEED), a genome-scale metabolic model of Bacillus subtilis subsp. subtilis str. 168: subsystems with one or two reactions
The model file names no subsystems; reactions are grouped by the subsystem or pathway that their identifiers have in BiGG, VMH, KEGG or MetaCyc, so a group may be only a fragment of its pathway.

Sulfur metabolism
1. L-Homocysteine hydrogen-sulfide-lyase (deaminating), EC 4.4.1.2
   H2O + Homocysteine => NH3 + 2-Oxobutyrate + H2S  (cytosol)
   Genes: mccB
2. hydrogen-sulfide:NADP+ oxidoreductase, EC 1.8.2.2
   3 NADPH + 4 H+ + Sulfite => 3 H2O + 3 NADP + H2S  (cytosol)
   Genes: cysJ and cysI

Pantothenate and CoA biosynthesis
1. 2-Acetolactate pyruvate-lyase (carboxylating), EC 4.1.3.18
   2 Pyruvate + H+ => CO2 + ALCTT  (cytosol)
   Genes: (peg.3608) or (peg.2834 and ilvH)

dipicolinate biosynthesis
1. Dipicolinate synthase
   NAD + Dihydrodipicolinate <=> NADH + H+ + Dipicolinate  (cytosol)
   Genes: peg.1676 and peg.1677

superpathway of branched chain amino acid biosynthesis
1. ketol-acid reductoisomerase (2-Acetolactate), EC 1.1.1.86
   NADPH + H+ + 2-Aceto-2-hydroxybutanoate <=> NADP + 2,3-Dihydroxy-3-methylvalerate  (cytosol)
   Genes: peg.2832

Inositol phosphate metabolism
1. 5-Dehydro-2-deoxy-D-glyconate-6-phosphate, EC 4.1.2.29
   DKHP <=> Glycerone-phosphate + 3-Oxopropanoate  (cytosol)
   Genes: fbaBpeg.3972
2. 2,4,6/3,5-Pentahydroxycyclohexanone hydro-lyase, EC 4.2.1.44
   2-Inosose => H2O + DKDI  (cytosol)
   Genes: peg.3977

L-isoleucine degradation I
1. (S)-3-methyl-2-oxopentanoate:NAD+ 2-oxidoreductase, EC 1.2.1.25
   NAD + CoA + 3MOP <=> NADH + CO2 + 2-Methylbutyryl-CoA  (cytosol)
   Genes: bkdAA and bkdAB and bkdB and lpdV

L-valine degradation I
1. 3-Methyl-2-oxobutanoate:NAD+ oxidoreductase, EC 1.2.1.25
   NAD + CoA + 3-Methyl-2-oxobutanoate <=> NADH + CO2 + Isobutyryl-CoA  (cytosol)
   Genes: peg.240
2. 2-Methylpropanoyl-CoA:(acceptor) 2,3-oxidoreductase, EC 1.3.99.3
   FAD + Isobutyryl-CoA <=> FADH2 + Methacrylyl-CoA  (cytosol)
   Genes: X15

superpathway of cytosolic glycolysis (plants), pyruvate dehydrogenase and TCA cycle
1. 2-Oxogluterate dehydrogenase, EC 1.8.1.4
   NAD + CoA + 2-Oxoglutarate <=> NADH + CO2 + Succinyl-CoA  (cytosol)
   Genes: peg.2417

Synthesis and degradation of ketone bodies
1. (S)-3-Hydroxy-3-methylglutaryl-CoA acetoacetate-lyase, EC 4.1.3.4
   HMG-CoA <=> Acetyl-CoA + Acetoacetate  (cytosol)
   Genes: peg.2569

beta-Alanine metabolism
1. 3-Oxopropanoate:NAD+ oxidoreductase (decarboxylating,, EC 1.2.1.18
   NAD + CoA + 3-Oxopropanoate <=> NADH + CO2 + Acetyl-CoA  (cytosol)
   Genes: X13
2. L-Aspartate 1-carboxy-lyase, EC 4.1.1.15
   L-Aspartate + H+ => CO2 + beta-Alanine  (cytosol)
   Genes: peg.2245

Ubiquinone and other terpenoid-quinone biosynthesis
1. L-Tyrosine:2-oxoglutarate aminotransferase, EC 2.6.1.1, 2.6.1.9
   2-Oxoglutarate + L-Tyrosine <=> L-Glutamate + p-hydroxyphenylpyruvate  (cytosol)
   Genes: (aroJ) or (X27)
2. rxn11156, EC 1.6.5.2
   NADH + H+ + mql7 => NAD + Menaquinol  (cytosol)
   Genes: (peg.183) or (ndhpeg.1230) or (peg.3216) or (peg.3226)

4-deoxy-L-threo-hex-4-enopyranuronate degradation
1. rxn11039, EC 5.3.1.17
   5-keto-4-deoxyuronate <=> 2,5-diketo-3-deoxygluconate  (cytosol)
   Genes: peg.2218

heterolactic fermentation
1. rxn11040, EC 1.1.1.343, 1.1.1.44
   NAD + 6-Phospho-D-gluconate => NADH + CO2 + D-Ribulose5-phosphate  (cytosol)
   Genes: (peg.4014) or (peg.2575)

acetoin degradation
1. Acetoin dehydrogenase, EC 2.3.1.190
   NAD + CoA + ACTN <=> NADH + Acetyl-CoA + H+ + Acetaldehyde  (cytosol)
   Genes: peg.806 and peg.807 and peg.808 and peg.809

Butanoate metabolism
1. (R,R)-Butane-2,3-diol:NAD+ oxidoreductase, EC 1.1.1.4
   NAD + BDOH <=> NADH + H+ + ACTN  (cytosol)
   Genes: X3

Taurine and hypotaurine metabolism
1. Acetyl-CoA:orthophosphate acetyltransferase, EC 2.3.1.8
   Phosphate + Acetyl-CoA + H+ <=> CoA + Acetylphosphate  (cytosol)
   Genes: peg.3772
2. ATP:acetate phosphotransferase, EC 2.7.2.15
   ATP + Acetate + H+ <=> ADP + Acetylphosphate  (cytosol)
   Genes: peg.2950

ATP biosynthesis
1. ATP synthase (four protons for one ATP), EC 3.6.3.14, 7.1.2.2
   ADP [cytosol] + Phosphate [cytosol] + 4 H+ [extracellular] <=> H2O [cytosol] + ATP [cytosol] + 3 H+ [cytosol]
   Genes: peg.3690 and peg.3694 and peg.3687 and peg.3688 and peg.3693 and peg.3692 and peg.3689 and peg.3691 and peg.3695

Streptomycin biosynthesis
1. ATP:D-glucose 6-phosphotransferase, EC 2.7.1.2
   ATP + D-Glucose <=> ADP + D-glucose-6-phosphate  (cytosol)
   Genes: (peg.2489) or (peg.2489)
2. myo-Inositol:NAD+ 2-oxidoreductase, EC 1.1.1.18
   NAD + L-Inositol <=> NADH + H+ + 2-Inosose  (cytosol)
   Genes: peg.3975

superpathway of purine nucleotides de novo biosynthesis II
1. glycinamide ribonucleotide transformylase, EC 2.1.2.-
   ATP + Formate + GAR => ADP + Phosphate + H+ + N-Formyl-GAR  (cytosol)
   Genes: peg.224

Carbon fixation in photosynthetic organisms
1. D-Fructose 6-phosphate:D-glyceraldehyde-3-phosphate glycolaldehyde, EC 2.2.1.1
   D-fructose-6-phosphate + Glyceraldehyde3-phosphate <=> D-Xylulose5-phosphate + D-Erythrose4-phosphate  (cytosol)
   Genes: peg.1793

pentose phosphate pathway (oxidative branch) I
1. D-Glucose-6-phosphate:NADP+ 1-oxoreductase, EC 1.1.1.363, 1.1.1.49
   NADP + D-glucose-6-phosphate <=> NADPH + H+ + 6-phospho-D-glucono-1-5-lactone  (cytosol)
   Genes: zwf

(aminomethyl)phosphonate degradation
1. Pyrophosphate phosphohydrolase, EC 3.6.1.1
   H2O + PPi => 2 Phosphate + 2 H+  (cytosol)
   Genes: peg.3503
2. Pyrophosphate phosphohydrolase, EC 3.6.1.1
   H2O + PPi => 2 Phosphate + 2 H+  (cytosol)
   Genes: peg.3503

glycerol degradation I
1. glycerol transport in/out via diffusion reversible
   Glycerol [cytosol] <=> Glycerol [extracellular]
   Genes: peg.928

1,3-propanediol biosynthesis (engineered)
1. D-glucose transport in via proton symport
   D-Glucose [extracellular] + H+ [extracellular] <=> D-Glucose [cytosol] + H+ [cytosol]
   Genes: (glcU) or (glcP)

Glycerolipid metabolism
1. ATP:glycerol 3-phosphotransferase, EC 2.7.1.30
   ATP + Glycerol <=> ADP + Glycerol-3-phosphate  (cytosol)
   Genes: peg.929

Glycerophospholipid metabolism
1. sn-Glycerol-3-phosphate:(acceptor) 2-oxidoreductase, EC 1.1.99.5
   FAD + Glycerol-3-phosphate <=> Glycerone-phosphate + FADH2  (cytosol)
   Genes: peg.930

Glyoxylate and dicarboxylate metabolism
1. Oxalate carboxy-lyase, EC 4.1.1.2
   H+ + Oxalate => CO2 + Formate  (cytosol)
   Genes: (oxdC) or (oxdD)

Porphyrin and chlorophyll metabolism
1. rxn05120, EC 2.5.1.-
   Heme <=> hemeO  (cytosol)
   Genes: peg.1490
2. rxn05121
   hemeO <=> hemeA  (cytosol)
   Genes: peg.1489

Glutathione metabolism
1. Isocitrate:NADP+ oxidoreductase (decarboxylating), EC 1.1.1.42
   NADP + Isocitrate => NADPH + CO2 + 2-Oxoglutarate  (cytosol)
   Genes: icd

D-Alanine metabolism
1. L-Alanine racemase, EC 5.1.1.1
   L-Alanine <=> D-Alanine  (cytosol)
   Genes: alr

L-lysine biosynthesis I
1. L-Aspartate-4-semialdehyde hydro-lyase (adding pyruvate and, EC 4.2.1.52
   Pyruvate + L-Aspartate4-semialdehyde => 2 H2O + H+ + Dihydrodipicolinate  (cytosol)
   Genes: peg.1680

L-malate degradation I
1. malolactic enzyme, EC 4.1.1.101
   H+ + L-Malate => CO2 + L-Lactate  (cytosol)
   Genes: mleA

Pyruvate metabolism
1. (S)-Malate:NADP+ oxidoreductase(oxaloacetate-decarboxylating), EC 1.1.1.39
   NAD + L-Malate => NADH + CO2 + Pyruvate  (cytosol)
   Genes: (peg.2991) or (peg.3712maeA) or (mleA)
2. (S)-Malate:NADP+ oxidoreductase(oxaloacetate-decarboxylating), EC 1.1.1.39
   NADP + L-Malate => NADPH + CO2 + Pyruvate  (cytosol)
   Genes: peg.2925

Phenylalanine metabolism
1. L-Phenylalanine:2-oxoglutarate aminotransferase, EC 2.6.1.1, 2.6.1.9
   2-Oxoglutarate + L-Phenylalanine <=> L-Glutamate + Phenylpyruvate  (cytosol)
   Genes: (aroJ) or (X27)

pyruvate fermentation to acetate and lactate I
1. pyruvate:NAD+ 2-oxidoreductase (CoA-acetylating), EC 1.2.4.1
   NAD + CoA + Pyruvate <=> NADH + CO2 + Acetyl-CoA  (cytosol)
   Genes: peg.1460 and peg.1461 and peg.1462 and peg.1463

S-adenosyl-L-methionine cycle I
1. S-(5-deoxy-D-ribos-5-yl)-L-homocysteine homocysteine-lyase, EC 4.4.1.21
   S-Ribosylhomocysteine <=> Homocysteine + 4-5-dihydroxy-2-3-pentanedione  (cytosol)
   Genes: luxS

Carbon fixation pathways in prokaryotes
1. Succinate:(acceptor) oxidoreductase, EC 1.3.99.1
   FAD + Succinate <=> Fumarate + FADH2  (cytosol)
   Genes: peg.2847 and peg.2846 and peg.2848